AalgeraePRA339 (maureencarey/paradigm), a genome-scale metabolic model of an organism or community that the file does not name: subsystems with one or two reactions
The model file names no subsystems; reactions are grouped by the subsystem or pathway that their identifiers have in BiGG, VMH, KEGG or MetaCyc, so a group may be only a fragment of its pathway.

Alternate Carbon
1. Trans-aconitate methyltransferase (ACONMT), EC 2.1.1.144
   Trans-Aconitate + S-Adenosyl-L-methionine -> E-3-carboxy-2-pentenedioate 6-methyl ester + S-Adenosyl-L-homocysteine  (cytoplasm)
   Genes: H312_02923-t26_1-p1

Biomass and maintenance functions
1. Nucleoside-triphosphatase (ATP) (NTP1), EC 3.6.3.29, 3.6.3.7, 3.6.3.27, 3.6.3.50, 3.6.3.23, 3.6.3.12, 3.6.3.15, 3.6.4.4, 3.6.3.2, 3.6.3.18, 3.6.3.21, 3.6.3.36, 3.6.3.6, 3.6.4.12, 3.6.3.42, 3.6.3.17, 3.6.4.9, 3.6.4.3, 3.6.3.54, 3.6.3.35, 3.6.3.24, 3.6.4.8, 3.6.3.26, 3.6.4.10, 3.6.3.49, 3.6.1.15, 3.6.3.20, 3.6.3.25, 3.6.3.32, 3.6.3.43, 3.6.3.5, 3.6.3.30, 3.6.1.5, 3.6.3.22, 3.6.3.11, 3.6.3.46, 3.6.1.3, 3.6.3.41, 3.6.3.47, 3.6.1.8, 3.6.3.16, 3.6.3.53, 3.6.3.1, 3.6.4.5, 3.6.3.37, 3.6.3.34, 3.6.3.48, 3.6.3.44, 3.6.4.2, 3.6.3.4, 3.6.4.1, 3.6.3.28, 3.6.3.3, 3.6.3.51, 3.6.3.19, 3.6.4.13, 3.6.3.33, 3.6.3.39, 3.6.4.11, 3.6.3.14, 3.6.4.7, 3.6.3.9, 3.6.3.40, 3.6.4.6, 3.6.3.52, 3.6.3.10, 3.6.3.31, 3.6.3.8, 3.6.3.38
   ATP + H2O -> ADP + H+ + Phosphate  (cytoplasm)
   Genes: H312_01968-t26_1-p1 or H312_02165-t26_1-p1 or H312_02450-t26_1-p1 or H312_03476-t26_1-p1 or H312_03534-t26_1-p1
2. ATP maintenance requirement (ATPM), EC 3.6.3.29, 3.6.3.7, 3.6.3.27, 3.6.3.50, 3.6.3.23, 3.6.3.12, 3.6.3.15, 3.6.4.4, 3.6.3.2, 3.6.3.18, 3.6.3.21, 3.6.3.36, 3.6.3.6, 3.6.4.12, 3.6.3.42, 3.6.3.17, 3.6.4.9, 3.6.4.3, 3.6.3.54, 3.6.3.35, 3.6.3.24, 3.6.4.8, 3.6.3.26, 3.6.4.10, 3.6.3.49, 3.6.1.15, 3.6.3.20, 3.6.3.25, 3.6.3.32, 3.6.3.43, 3.6.3.5, 3.6.3.30, 3.6.1.5, 3.6.3.22, 3.6.3.11, 3.6.3.46, 3.6.1.3, 3.6.3.41, 3.6.3.47, 3.6.1.8, 3.6.3.16, 3.6.3.53, 3.6.3.1, 3.6.4.5, 3.6.3.37, 3.6.3.34, 3.6.3.48, 3.6.3.44, 3.6.4.2, 3.6.3.4, 3.6.4.1, 3.6.3.28, 3.6.3.3, 3.6.3.51, 3.6.3.19, 3.6.4.13, 3.6.3.33, 3.6.3.39, 3.6.4.11, 3.6.3.14, 3.6.4.7, 3.6.3.9, 3.6.3.40, 3.6.4.6, 3.6.3.52, 3.6.3.10, 3.6.3.31, 3.6.3.8, 3.6.3.38
   ATP + H2O -> ADP + H+ + Phosphate  (cytoplasm)

Aminosugars metabolism
1. N acetylglucosamine 6 phosphate synthase (ACGAM6PS), EC 2.3.1.4
   Acetyl-CoA + D-Glucosamine 6-phosphate -> N-Acetyl-D-glucosamine 6-phosphate + CoA + H+  (cytoplasm)
   Genes: H312_03220-t26_1-p1
2. Phosphoacetylglucosamine mutase (ACGAMPM), EC 5.4.2.3
   N-Acetyl-D-glucosamine 6-phosphate -> N-Acetyl-D-glucosamine 1-phosphate  (cytoplasm)
   Genes: H312_00607-t26_1-p1

Arabinose Metabolism
1. D arabinose 1 dehydrogenase  NADP (ARAB1D2), EC 1.1.1.117
   D Arabinose + NADP+ -> D Arabinono 1 4 lactone + H+ + NADPH  (cytoplasm)
   Genes: H312_01173-t26_1-p1
2. ARAB1D1, EC 1.1.1.116, 1.1.1.117
   D Arabinose + NAD+ -> D Arabinono 1 4 lactone + H+ + NADH  (cytoplasm)
   Genes: H312_01173-t26_1-p1

Sterol Biosynthesis
1. Hydroxymethylglutaryl CoA reductase (HMGCOAR), EC 1.1.1.34
   CoA + R Mevalonate + 2 NADP+ -> 2 H+ + Hydroxymethylglutaryl CoA + 2 NADPH  (cytoplasm)
   Genes: H312_00467-t26_1-p1
2. Diphosphomevalonate decarboxylase (DPMVD), EC 4.1.1.33
   R 5 Diphosphomevalonate + ATP -> ADP + CO2 + Isopentenyl diphosphate + Phosphate  (cytoplasm)
   Genes: H312_00565-t26_1-p1

Valine, leucine and isoleucine degradation
1. 2-Methylacetyl-CoA thiolase (MACCOAT), EC 2.3.1.9, 2.3.1.16
   2-Methyl-3-acetoacetyl-CoA + CoA -> Acetyl-CoA + Propanoyl-CoA  (cytoplasm)
   Genes: H312_02759-t26_1-p1

Porphyrin and chlorophyll metabolism
1. Precorrin-6Y C5,15-methyltransferase (decarboxylating) (PC6YM), EC 2.1.1.132
   2 S-Adenosyl-L-methionine + Precorrin 6B -> 2 S-Adenosyl-L-homocysteine + CO2 + 2 H+ + Precorrin 8  (cytoplasm)
   Genes: H312_00123-t26_1-p1
2. Heme O monooxygenase  mitochondrial (HEMEOMOmc)
   Heme O C49H56FeN4O5 + NADH + O2 -> H2O + Heme A C49H55FeN4O6 + NAD+  (cytoplasm)
   Genes: H312_02003-t26_1-p1

Glycerolipid Synthesis
1. DASYN HP (DASYN_HP), EC 2.7.7.41
   CTP + H+ + Phosphatidic acid Hp specific -> CDP-Diacylglycerol Hp specific + Diphosphate  (cytoplasm)
   Genes: H312_00336-t26_1-p1

Vitamins and Cofactor Biosynthesis
1. Precorrin-6Y C5,15-methyltransferase (decarboxylating) (CPC6MT), EC 2.1.1.132
   2 S-Adenosyl-L-methionine + Cobalt-dihydro-precorrin 6 -> 2 S-Adenosyl-L-homocysteine + CO2 + Cobalt-precorrin 8 + H+  (cytoplasm)
   Genes: H312_00123-t26_1-p1

ATP-driven transport
1. L-arginine transport via ABC system (ARGabc), EC 3.6.3.21
   L-Arginine [extracellular] + ATP [cytoplasm] + H2O [cytoplasm] -> ADP [cytoplasm] + L-Arginine [cytoplasm] + H+ [cytoplasm] + Phosphate [cytoplasm]
   Genes: H312_00729-t26_1-p1
2. L-lysine transport via ABC system (LYSabc), EC 3.6.3.21
   ATP [cytoplasm] + H2O [cytoplasm] + L-Lysine [extracellular] -> ADP [cytoplasm] + H+ [cytoplasm] + L-Lysine [cytoplasm] + Phosphate [cytoplasm]

Cofactor recycling
1. Ferrocytochrome b5 recycle, cytosol (CY_focytb5_c)
   Ferricytochrome b5 -> Ferrocytochrome b5  (cytoplasm)
   Genes: H312_02189-t26_1-p1

Amino sugar and nucleotide sugar metabolism
1. D-glucosamine-6-phosphate aminohydrolase (ketol isomerizing) (G6PDA_1), EC 3.5.99.6
   D-Glucosamine 6-phosphate + H2O -> Beta-D-Fructose 6-phosphate + Ammonium  (cytoplasm)
   Genes: H312_00143-t26_1-p1
2. L-glutamine:D-fructose-6-phosphate isomerase (deaminating) (GF6PTA_1), EC 2.6.1.16
   Beta-D-Fructose 6-phosphate + L-Glutamine -> D-Glucosamine 6-phosphate + L-Glutamate  (cytoplasm)
   Genes: H312_02612-t26_1-p1

Nitrogen metabolism
1. Nitrate reductase (NADH) (NITR), EC 1.7.1.2, 1.7.1.1
   H+ + NADH + Nitrate -> H2O + NAD+ + Nitrite  (cytoplasm)
   Genes: H312_01100-t26_1-p1
2. Glycine cleavage system, cytosol (GLYCL_2), EC 1.4.4.2, 2.1.2.10, 1.8.1.4
   CO2 + 5,10-Methylenetetrahydrofolate + NADH + Ammonium -> Glycine + NAD+ + 5,6,7,8-Tetrahydrofolate  (cytoplasm)

Tyrosine, Tryptophan, and Phenylalanine Metabolism
1. 3-dehydroquinate dehydratase, irreversible (DHQTi), EC 4.2.1.10
   3-Dehydroquinate -> 3-Dehydroshikimate + H2O  (cytoplasm)
   Genes: H312_01500-t26_1-p1

ROS Detoxification
1. Superoxide dismutase (SPODM), EC 1.15.1.1
   2 H+ + 2 Superoxide anion -> Hydrogen peroxide + O2  (cytoplasm)
   Genes: H312_02805-t26_1-p1

Cofactor and Prosthetic Group Metabolism
1. Hydrogen peroxide reductase (thioredoxin) (THIORDXi), EC 1.11.1.16
   Hydrogen peroxide + Reduced thioredoxin -> 2 H2O + Oxidized thioredoxin  (cytoplasm)
   Genes: H312_02018-t26_1-p1

Pentose and glucuronate interconversions
1. Arabinose reductase (ARABR), EC 1.1.1.2, 1.1.1.21
   L-Arabinose + H+ + NADPH -> L Arabinitol + NADP+  (cytoplasm)
   Genes: H312_01173-t26_1-p1 or H312_02683-t26_1-p1

Riboflavin metabolism
1. 2 5 diamino 6 ribitylamino 4 3H  pyrimidinone 5  phosphate deaminase (DRTPPD)
   2 5 diamino 6 ribitylamino 4 3H pyrimidinone 5 phosphate + H2O + H+ -> 5-Amino-6-(5'-phosphoribitylamino)uracil + Ammonium  (cytoplasm)
   Genes: H312_01341-t26_1-p1

Cholesterol metabolism
1. Farnesyltranstransferase (FRTT), EC 2.5.1.29
   Farnesyl diphosphate + Isopentenyl diphosphate -> Geranylgeranyl diphosphate + Diphosphate  (cytoplasm)
   Genes: H312_02941-t26_1-p1
2. Hydroxymethylglutaryl CoA synthase (HMGCOAS), EC 2.3.3.10
   CoA + H+ + Hydroxymethylglutaryl CoA -> Acetoacetyl-CoA + Acetyl-CoA + H2O  (cytoplasm)
   Genes: H312_00316-t26_1-p1

Xylose Metabolism
1. Xylose reductase (XYLR), EC 1.1.1.307, 1.1.1.21
   H+ + NADPH + D-Xylose -> NADP+ + Xylitol  (cytoplasm)
   Genes: H312_02683-t26_1-p1

Carbohydrates and related molecules
1. Arabinose reductase (ARABRr), EC 1.1.1.2, 1.1.1.21
   L-Arabinose + H+ + NADPH -> L Arabinitol + NADP+  (cytoplasm)
   Genes: H312_01173-t26_1-p1
2. FORAMD, EC 3.5.1.49
   Formamide + H2O -> Formate + Ammonium  (cytoplasm)

Complex Alcohol Metabolism
1. Aldehyde dehydrogenase  2 methylbutanol  NADP (ALCD22yi), EC 1.1.1.2, 1.1.1.21
   2 methylbutyraldehyde + H+ + NADPH -> 2 methyl 1 butanol + NADP+  (cytoplasm)
   Genes: H312_01173-t26_1-p1

Methionine Metabolism
1. Diphthine synthase (DIPS), EC 2.1.1.98
   S-Adenosyl-L-methionine + 2 3 Carboxy 3 aminopropyl L histidine -> S-Adenosyl-L-homocysteine + 2 3 Carboxy 3 methylammonio propyl L histidine + H+  (cytoplasm)
   Genes: H312_00881-t26_1-p1

Other Amino Acid Metabolism
1. Glycylpeptide N tetradecanoyltransferase (GLPT), EC 2.3.1.97
   Glycylpeptide + Tetradecanoyl-CoA (n-C14:0CoA) -> CoA + N Tetradecanoylglycylpeptide  (cytoplasm)
   Genes: H312_02534-t26_1-p1

TCA cycle
1. Pyruvate carboxylase (PC), EC 6.4.1.1
   ATP + Bicarbonate + Pyruvate -> ADP + H+ + Oxaloacetate + Phosphate  (cytoplasm)
   Genes: H312_01242-t26_1-p1

Phospholipid Metabolism
1. Phospholipase D  yeast specific (PLD_SC)
   H2O + 0.01 Phosphatidylcholine yeast specific -> Choline + H+ + 0.01 Phosphatidate yeast specific  (cytoplasm)
   Genes: H312_00928-t26_1-p1

Quinone Biosynthesis
1. HBZOPT6
   4-Hydroxybenzoate + All-trans-Octaprenyl diphosphate (5 repeating units) -> 3 Hexaprenyl 4 hydroxybenzoate + Diphosphate  (cytoplasm)
   Genes: H312_00132-t26_1-p1 or H312_02941-t26_1-p1
2. OHPHM6n (OHPHM6nc)
   2-Octaprenyl-6-hydroxyphenol (5 repeating units) + S-Adenosyl-L-methionine -> 2-Octaprenyl-6-methoxyphenol (5 repeating units) + S-Adenosyl-L-homocysteine + H+  (cytoplasm)
   Genes: H312_00260-t26_1-p1

Starch and sucrose metabolism
1. Glucosylglycerol-phosphate synthase (GGPS), EC 2.4.1.213
   ADPglucose + Glycerol 3-phosphate -> ADP + 2-(beta-D-Glucosyl)-sn-glycerol 3-phosphate + H+  (cytoplasm)
   Genes: H312_00595-t26_1-p1
2. Alpha,alpha-trehalase (TREHe), EC 3.2.1.28
   H2O + Trehalose -> 2 D-Glucose  (extracellular)

One carbon pool by folate
1. Folate reductase (FOLR2_1), EC 1.5.1.3
   Folate + H+ + NADPH -> 7,8-Dihydrofolate + NADP+  (cytoplasm)
   Genes: H312_01248-t26_1-p1
2. Dihydrofolate reductase (NAD+) (DHFR2i), EC 1.5.1.3
   7,8-Dihydrofolate + H+ + NADH -> NAD+ + 5,6,7,8-Tetrahydrofolate  (cytoplasm)
   Genes: H312_01248-t26_1-p1

Arginine and proline metabolism
1. Aminopeptidase (pro-gly) (AMPTASEPG)
   H2O + L-Prolinylglycine -> Glycine + L-Proline  (cytoplasm)
   Genes: H312_00581-t26_1-p1 or H312_03374-t26_1-p1
2. Deoxyhypusine synthase  cytosolicmitochondrial (DXHPScmc)
   H2O [cytoplasm] + Ubiquinone 6 [mitochondrion] + Spermidine [cytoplasm] -> 1 3 Diaminopropane [cytoplasm] + 4-Aminobutanal [cytoplasm] + Ubiquinol 6 [mitochondrion]
   Genes: H312_00221-t26_1-p1

Anaplerotic Reactions
1. Inorganic diphosphatase (PPA), EC 3.6.1.1
   H2O + Diphosphate -> H+ + 2 Phosphate  (cytoplasm)
   Genes: H312_00354-t26_1-p1
2. Phosphoenolpyruvate carboxylase (PPC), EC 4.1.1.31
   CO2 + H2O + Phosphoenolpyruvate -> H+ + Oxaloacetate + Phosphate  (cytoplasm)

Biotin metabolism
1. Biotin acetyl CoA carboxylase ligase (BACCL), EC 6.3.4.10, 6.3.4.15, 6.3.4.11, 6.2.1.11, 6.3.4.9
   ATP + Biotin + H+ -> Biotinyl 5 AMP + Diphosphate  (cytoplasm)
   Genes: H312_01048-t26_1-p1

Translation
1. Pseudouridylate synthase (PSUDS)
   2 H+ + Alpha-D-Ribose 5-phosphate + Uracil -> H2O + Pseudouridine 5 phosphate C9H11N2O9P  (cytoplasm)
   Genes: H312_01341-t26_1-p1

Thiamin Biosynthesis
1. THZSN
   L-Cysteine + 1-deoxy-D-xylulose + L-Tyrosine -> 4-Hydroxy-benzyl alcohol + 4-Methyl-5-(2-hydroxyethyl)-thiazole + CO2 + H2O + H+ + Ammonium + Pyruvate  (cytoplasm)
   Genes: H312_00759-t26_1-p1

Aromatic Compound degradation
1. Oxopimelylcoa:glutarylcoa acyltransferase (OGCOAAT), EC 2.3.1.16
   3-Oxopimeloyl-CoA + CoA -> Acetyl-CoA + Glutaryl-CoA mitochondria + 5 H+  (cytoplasm)
   Genes: H312_02759-t26_1-p1

Biosynthesis of unsaturated fatty acids
1. Stearoyl-CoA delta9-desaturase (COA1819ZD9DS), EC 1.14.19.1
   2 Ferrocytochrome b5 + 2 H+ + O2 + Stearoyl-CoA (n-C18:0CoA) -> 2 Ferricytochrome b5 + 2 H2O + (9Z)-octadecenoyl-coa  (cytoplasm)
   Genes: H312_02189-t26_1-p1

N-Glycan biosynthesis
1. Dolichyl-phosphate beta-D-mannosyltransferase (DOLPMT)
   Dolichol phosphate C15H27O4P + GDP-D-mannose -> Dolichyl phosphate D mannose + GDP  (cytoplasm)
   Genes: H312_01226-t26_1-p1

Alternate Carbon, Butanediol Metabolism
1. Acetoin dehydrogenase (ACTD2)
   R Acetoin + CoA + NAD+ -> Acetaldehyde + Acetyl-CoA + H+ + NADH  (cytoplasm)
   Genes: H312_01150-t26_1-p1

Butanoate metabolism
1. 3-HYDROXYBUTYRATE-DEHYDROGENASE-RXN (BDH), EC 1.1.1.30
   (R)-3-Hydroxybutanoate + NAD+ -> Acetoacetate + H+ + NADH  (cytoplasm)

Phosphoglycerolipid metabolism
1. CDP-diacylglycerol synthase (18:1(9Z)/16:0) (CDPDAGS_OLE_PALM)
   CTP + H+ + 1-(9Z)-octadecenoyl,2-hexadecanoyl-sn-glycerol 3-phosphate -> CDP-1-(11Z)-octadecenoyl,2-hexadecanoyl-sn-glycerol + Diphosphate  (cytoplasm)

Pyruvate metabolism;Glyoxylate metabolism
1. (FeFe)-hydrogenase, cytoplasm (HYDA), EC 1.12.7.2, 1.12.99.-
   2 Reduced ferredoxin -> 2 Oxidized ferredoxin + Hydrogen + 2 H+  (cytoplasm)

Selenoamino acid metabolism
1. Selenite:ferredoxin oxidoreductase, cytosol (SELTORc), EC 1.8.7.1
   6 Reduced ferredoxin + Selenite -> 6 Oxidized ferredoxin + 3 H2O + 6 H+ + Selenide  (cytoplasm)

Amino acids and related molecules
1. Gamma glutamyltransferase (GGTAe2), EC 3.4.19.13
   Reduced glutathione + H2O -> Cys Gly + L-Glutamate  (extracellular)
2. Imidazolonepropionase (IZPN_1), EC 3.5.2.7
   4-Imidazolone-5-propanoate + H2O -> N-Formimidoyl-L-glutamate  (cytoplasm)

Fatty acid synthesis
1. Butyrate Coenzyme A Ligase (HMR_0180)
   ATP + CoA + Decanoate (n-C10:0) -> AMP + Decanoyl-CoA (n-C10:0CoA) + Diphosphate  (cytoplasm)

ORN transport
1. Ornithine transport via ABC system (ORNabc), EC 3.6.3.21
   ATP [cytoplasm] + H2O [cytoplasm] + Ornithine [extracellular] -> ADP [cytoplasm] + H+ [cytoplasm] + Ornithine [cytoplasm] + Phosphate [cytoplasm]

Inorganic Ion Transport and Metabolism
1. Tungstate transport via ABC system (periplasm) (TUNGSabcppc), EC 3.6.3.55
   ATP [cytoplasm] + H2O [cytoplasm] + Tungstate [extracellular] -> ADP [cytoplasm] + H+ [cytoplasm] + Phosphate [cytoplasm] + Tungstate [cytoplasm]
   Genes: H312_00729-t26_1-p1
2. Copper (Cu +1) ABC transporter (periplasm) (CU1abcppc), EC 3.6.3.54
   ATP [cytoplasm] + Cu+ [cytoplasm] + H2O [cytoplasm] -> ADP [cytoplasm] + Cu+ [extracellular] + H+ [cytoplasm] + Phosphate [cytoplasm]
   Genes: H312_01775-t26_1-p1

Carotenoid biosynthesis
1. Alpha-carotene hydroxylase (alpha-cryptoxanthin forming) (CHYA2c)
   Alpha-Carotene [thylakoid] + H+ [cytoplasm] + NADPH [cytoplasm] + O2 [cytoplasm] -> Alpha-Cryptoxanthin [thylakoid] + H2O [cytoplasm] + NADP+ [cytoplasm]
   Genes: H312_01242-t26_1-p1
2. Zeinoxanthin hydroxylase (ZHYc), EC 1.14.99.45
   H+ [cytoplasm] + NADPH [cytoplasm] + O2 [cytoplasm] + Zeinoxanthin [thylakoid] -> H2O [cytoplasm] + Lutein [thylakoid] + NADP+ [cytoplasm]
   Genes: H312_01242-t26_1-p1

Glycolysis / Gluconeogenesis;Carbon fixation
1. Phosphoglycerate kinase, chloroplast (PGKhc), EC 2.7.2.3
   3-Phospho-D-glyceroyl phosphate + ADP -> 3-Phospho-D-glycerate + ATP  (cytoplasm)
   Genes: H312_01407-t26_1-p1

Carbon fixation
1. Sedoheptulose 1,7-bisphosphate D-glyceraldehyde-3-phosphate-lyase (FBA3hic), EC 4.1.2.13
   Dihydroxyacetone phosphate + D-Erythrose 4-phosphate -> Sedoheptulose 1,7-bisphosphate  (cytoplasm)
   Genes: H312_01178-t26_1-p1

Amino acid metabolism: Histidine metabolism
1. Histidine degradation to glu l (HISD_c)
   3 H2O + L-Histidine -> Formamide + L-Glutamate + Ammonium  (cytoplasm)

Pyridoxine Metabolism
1. Pyridoxal oxidase (PYDXO), EC 1.4.3.5
   2 H2O + Ammonium + 0.5 O2 + Pyridoxal -> 2 Hydrogen peroxide + Pyridoxamine  (cytoplasm)

COA SYNTHESIS
1. CoA:apo-[acyl-carrier-protein] pantetheinephosphotransferase Pantothenate and CoA biosynthesis EC:2.7.8.7 (r0368)
   Apo-ACP + CoA -> Acyl carrier protein + Adenosine 3',5'-bisphosphate  (cytoplasm)
2. [Acyl-carrier-protein] 4-pantetheine-phosphohydrolase Pantothenate and CoA biosynthesis EC:3.1.4.14 (r0366)
   Acyl carrier protein + H2O -> Apo-ACP + Pantetheine 4'-phosphate  (cytoplasm)

Amino acid metabolism: Alanine, Aspartate and Glutamate metabolism
1. Glutamate synthase (ferredoxin) (GLUSfx)
   2-Oxoglutarate + 2 Reduced ferredoxin + L-Glutamine + 2 H+ -> 2 Oxidized ferredoxin + 2 L-Glutamate  (cytoplasm)

Secondary transporters
1. HMR 3951 (HMR_3951)
   Sodium [cytoplasm] + Sulfite [cytoplasm] -> Sodium [extracellular] + Sulfite [extracellular]

Taurine and hypotaurine metabolism
1. Cysteamine oxygenase (CYSAMO_cho), EC 1.13.11.19
   Cysteamine + O2 -> H+ + Hypotaurine; 2-Aminoethanesulfinic acid  (cytoplasm)
2. Hypotaurine:NAD+ oxidoreductase Taurine and hypotaurine metabolism EC:1.8.1.3 (r0381)
   H2O + Hypotaurine; 2-Aminoethanesulfinic acid + NAD+ -> H+ + NADH + Taurine C2H7NO3S  (cytoplasm)

Glyoxylate Metabolism
1. Glycolate dehydrogenase (NADP) (GLYCLTDy), EC 1.1.1.79
   Glyoxylate + H+ + NADPH -> Glycolate + NADP+  (cytoplasm)

Transport, Peroxisomal
1. Fatty acyl CoA peroxisomal transport via ABC system (FA182COAabcpc)
   ATP + H2O -> ADP + H+ + Octadecynoyl CoA n C182CoA + Phosphate  (cytoplasm)

CoA Catabolism
1. Phosphatase (pan4p) (PAN4PP), EC 3.1.3.-
   H2O + Pantetheine 4'-phosphate -> Phosphate + Pantetheine  (cytoplasm)
2. Hydrolase Class   RXN R02973 (PNTEH), EC 3.5.1.92
   H2O + Pantetheine -> Cysteamine + (R)-Pantothenate  (cytoplasm)

Phosphate and sulfur
1. Sulfite reductase  NADPH2 (SULR_1), EC 1.8.1.2
   3 H2O + Hydrogen sulfide + 3 NADP+ -> 4 H+ + 3 NADPH + Sulfite  (cytoplasm)